Path2Models BMID000000140587: Tryptophan metabolism
Organism: Staphylococcus haemolyticus (strain JCSC1435)
7 reactions and 8 genes.
The model assigns no subsystems; reactions are grouped by the KEGG pathway of their KEGG reaction, so a group may be only a fragment of its pathway. Arrows are two-way because the pipeline did not curate directions.

1. Acetyl-CoA:acetyl-CoA C-acetyltransferase, EC 2.3.1.16, 2.3.1.9
   CoA + acetoacetyl-CoA(4-) <-> 2 acetyl-CoA(4-)  (intracellular)
   Genes: SH0510 or SH2417

2. R02670, EC 1.11.1.21, 1.11.1.6
   2 H(+) + 2 hydrogen peroxide + 2 superoxide + Cinnavalininate <-> 2 3-hydroxyanthranilate + 4 dioxygen  (intracellular)
   Genes: SH1573

3. 5-hydroxyindoleacetaldehyde:oxygen oxidoreductase, EC 1.2.3.1
   H(+) + (5-hydroxyindol-3-yl)acetate + hydrogen peroxide <-> (5-hydroxyindol-3-yl)acetaldehyde + H2O + dioxygen  (intracellular)
   Genes: SH0547 or SH0913 or SH1033

4. 5-Hydroxyindoleacetaldehyde:NAD+ oxidoreductase, EC 1.2.1.3
   2 H(+) + NADH(2-) + (5-hydroxyindol-3-yl)acetate <-> (5-hydroxyindol-3-yl)acetaldehyde + H2O + NAD(+)  (intracellular)
   Genes: SH0547 or SH0913 or SH1033

5. 2-oxoadipate dehydrogenase complex, EC 1.2.1.52, 1.2.4.2, 1.8.1.4, 2.3.1.61
   CoA + 2-oxoadipate(2-) + NAD(+) <-> NADH(2-) + CO(2) + glutaryl-CoA(5-)  (intracellular)
   Genes: SH1492

6. 3-(indol-3-yl)pyruvate carboxy-lyase [(2-indol-3-yl)acetaldehyde-forming], EC 4.1.1.43, 4.1.1.74
   H(+) + 3-(indol-3-yl)pyruvate <-> CO(2) + indole-3-acetaldehyde  (intracellular)
   Genes: SH0376

7. Indole-3-acetaldehyde:NAD+ oxidoreductase, EC 1.2.1.3
   H2O + indole-3-acetaldehyde + NAD(+) <-> 2 H(+) + NADH(2-) + indole-3-acetate  (intracellular)
   Genes: SH0547 or SH0913 or SH1033

Genes: SH0510, SH2417, SH1573, SH0376, SH1492, SH0547, SH0913, SH1033